blankName (saracardoso/Metabolic_Models): Pyrimidine metabolism
Organism: Homo sapiens
73 reactions and 75 genes.

1. MAR04030, EC 2.7.4.6
   ADP + CTP <-> ATP + CDP  (mitochondria)
   Genes: NME1-NME2 or NME3 or NME4 or NME5 or NME7 or NME6 or NME1 or NME2
   Evidence: PMID 132087
   Rhea 25240, 25237; KEGG R00570; MetaNetX MNXR101936

2. MAR04670, EC 2.7.4.6
   ADP + dCTP -> ATP + dCDP  (cytosol)
   Genes: NME1-NME2 or NME3 or NME4 or NME5 or NME7 or NME6 or NME1 or NME2
   Evidence: PMID 11768308, 2546816, 2832402
   Rhea 27681, 27678; KEGG R02326; MetaNetX MNXR101939 Closed in the default model.

3. MAR04512, EC 2.7.4.14
   ADP + dCDP <-> ATP + dCMP  (cytosol)
   Genes: CMPK1
   Evidence: PMID 10462544, 11912132
   Rhea 25097, 25094; KEGG R01665; MetaNetX MNXR97053

4. MAR04510, EC 3.1.3.5
   dCMP + H2O -> deoxycytidine + Pi  (cytosol)
   Genes: ACP3 or NT5C2 or NT5C1A or NT5C3A or NT5C or NT5E or NT5C3B or RBAK or NT5C1B or NT5M or NT5C1B-RDH14
   Evidence: PMID 11690631, 17405878, 6284244, 7999131
   KEGG R01664; MetaNetX MNXR102033 Closed in the default model.

5. MAR04513, EC 2.7.1.74
   ATP + deoxycytidine -> ADP + dCMP + H+  (cytosol)
   Genes: DCK
   Evidence: PMID 12036920, 1657002, 213049, 8399394, 9342341, 9593124
   KEGG R01666; MetaNetX MNXR95433

6. MAR04514, EC 3.5.4.14
   deoxycytidine + H2O -> deoxyuridine + NH3  (cytosol)
   Genes: AICDA or CDA
   KEGG R02485; MetaNetX MNXR97207 Closed in the default model.

7. MAR06623, EC 2.7.1.21
   deoxyuridine + dGTP -> dGDP + dUMP + H+  (cytosol)
   Genes: TK1
   Evidence: PMID 11812127
   MetaNetX MNXR103518 Closed in the default model.

8. MAR04642, EC 3.1.3.-
   dUMP + H2O -> deoxyuridine + Pi  (cytosol)
   Genes: NT5C or NT5M
   KEGG R02102; MetaNetX MNXR102028 Closed in the default model.

9. MAR04644, EC 2.1.1.45
   5,10-methylene-THF + dUMP <-> dihydrofolate + dTMP  (cytosol)
   Genes: TYMS
   Evidence: PMID 15375535, 15992031, 34155, 3567221, 8621617
   Rhea 12107, 12104; KEGG R02101; MetaNetX MNXR104889

10. MAR04056, EC 3.1.3.5, 3.1.3.35
   dTMP + H2O -> Pi + thymidine  (cytosol)
   Genes: ACP3 or NT5C2 or NT5C1A or NT5C3A or NT5C or NT5E or NT5C3B or RBAK or NT5C1B or NT5M or NT5C1B-RDH14
   Evidence: PMID 14235544, 15262124, 15990964
   Rhea 11081, 11080; KEGG R01569; MetaNetX MNXR102035 Closed in the default model.

11. MAR04485, EC 2.4.2.1, 2.4.2.4
   2-deoxy-D-ribose-1-phosphate + thymine <-> Pi + thymidine  (cytosol)
   Genes: TYMP or PNP
   Evidence: PMID 15262124, 15990964
   KEGG R01570; MetaNetX MNXR104887

12. MAR04637, EC 2.7.4.12, 2.7.4.9
   ADP + dTDP <-> ATP + dTMP  (cytosol)
   Genes: DTYMK
   Evidence: PMID 8845311
   Rhea 13520, 13517; KEGG R02094; MetaNetX MNXR97804

13. MAR04675, EC 2.7.4.6
   ATP + dUDP -> ADP + dUTP  (mitochondria)
   Genes: NME1-NME2 or NME3 or NME4 or NME5 or NME7 or NME6 or NME1 or NME2
   Evidence: PMID 132087
   Rhea 28583, 28582; KEGG R02331; MetaNetX MNXR101938

14. MAR04643, EC 3.6.1.23, 3.6.1.19
   dUTP + H2O -> dUMP + H+ + PPi  (mitochondria)
   Genes: ITPA or DUT
   Evidence: PMID 8631816
   Rhea 10249, 10248; KEGG R02100; MetaNetX MNXR97822

15. MAR06621, EC 1.17.4.1
   dUTP + H2O + oxidized thioredoxin <-> thioredoxin + UTP  (mitochondria)
   Genes: (RRM2B and TXN2 and RRM1 and RRM2) or (RRM2B and TXN and RRM1 and RRM2)
   Evidence: PMID 6997299, 8483833
   KEGG R02023

16. Ribonucleoside-Diphosphate Reductase, EC 1.17.4.1
   thioredoxin + UTP <-> dUTP + H2O + oxidized thioredoxin  (mitochondria)
   Evidence: PMID 6997299, 8483833

17. MAR06615, EC 2.7.4.6
   dADP + dTTP -> dATP + dTDP  (mitochondria)
   Genes: NME1-NME2 or NME3 or NME4 or NME5 or NME7 or NME6 or NME1 or NME2
   Evidence: PMID 3026468
   MetaNetX MNXR103447 Closed in the default model.

18. MAR06612, EC 2.7.4.9
   dADP + dTDP <-> dATP + dTMP  (mitochondria)
   Genes: DTYMK
   Evidence: PMID 8024690
   MetaNetX MNXR103446

19. MAR04484, EC 3.1.3.5, 3.1.3.35
   dTMP + H2O -> Pi + thymidine  (mitochondria)
   Genes: ACP3 or NT5C2 or NT5C1A or NT5C3A or NT5C or NT5E or NT5C3B or RBAK or NT5C1B or NT5M or NT5C1B-RDH14
   Evidence: PMID 14235544, 15262124, 15990964
   Rhea 11081, 11080; KEGG R01569; MetaNetX MNXR102035 Closed in the default model.

20. DTMP Kinase in Mitochondria
   ATP + dTMP -> ADP + dTDP  (mitochondria)
   Genes: DTYMK
   Evidence: PMID 17403938
   Rhea 13518, 13517; MetaNetX MNXR97804

21. MAR06616, EC 2.7.4.6
   dADP + dTTP -> dATP + dTDP  (nucleus)
   Genes: NME1-NME2 or NME3 or NME4 or NME5 or NME7 or NME6 or NME1 or NME2
   Evidence: PMID 3026468
   MetaNetX MNXR103447 Closed in the default model.

22. MAR03793, EC 2.6.1.40
   2-methyl-3-oxopropanoate + alanine -> D-3-amino-isobutanoate + pyruvate  (mitochondria)
   Genes: AGXT2
   Evidence: PMID 5773299
   KEGG R02050; MetaNetX MNXR107287, MNXR97068 Closed in the default model.

23. MAR03931, EC 1.8.1.9
   H+ + NADPH + oxidized thioredoxin -> NADP+ + thioredoxin  (cytosol)
   Genes: TXNRD2 or TXNRD3 or TXNRD1
   Evidence: PMID 10462449, 11060283, 15110392
   KEGG R02016; MetaNetX MNXR104766

24. MAR04008, EC 2.7.4.14, 2.7.4.4
   ADP + UDP <-> ATP + UMP  (cytosol)
   Genes: CMPK1
   Evidence: PMID 10462544, 11912132, 132087, 7581800, 8867780
   Rhea 24403, 24400; KEGG R00158; MetaNetX MNXR105118

25. MAR03970, EC 3.1.3.5
   H2O + UMP -> Pi + uridine  (cytosol)
   Genes: NT5C2 or NT5C1A or NT5C3A or NT5C or NT5E or NT5C3B or NT5C1B or NT5M or NT5C1B-RDH14
   Rhea 29360, 29359; KEGG R00963; MetaNetX MNXR102032 Closed in the default model.

26. MAR03969, EC 2.7.1.48
   ITP + uridine -> H+ + IDP + UMP  (cytosol)
   Genes: UCK1 or UCK2
   KEGG R00970; MetaNetX MNXR105164 Closed in the default model.

27. MAR04579, EC 2.4.2.3
   Pi + uridine <-> ribose-1-phosphate + uracil  (cytosol)
   Genes: UPP2 or UPP1
   Evidence: PMID 8339277
   KEGG R01876; MetaNetX MNXR103377

28. MAR04343, EC 2.4.2.9
   PRPP + uracil -> PPi + UMP  (cytosol)
   Genes: UPRT
   KEGG R00966 Closed in the default model.

29. MAR04345, EC 1.3.1.2
   5,6-Dihydrouracil + NADP+ <-> H+ + NADPH + uracil  (cytosol)
   Genes: DPYD
   Evidence: PMID 15450176, 8429016
   Rhea 18096, 18093; KEGG R00978; MetaNetX MNXR97814

30. MAR05299, EC 2.7.1.48
   ATP + uridine -> ADP + H+ + UMP  (cytosol)
   Genes: UCK1 or UCK2 or UCKL1
   Evidence: PMID 11306702, 9923963
   Rhea 16826, 16825; KEGG R00964; MetaNetX MNXR105162 Closed in the default model.

31. MAR05352, EC 2.7.1.48
   dUTP + uridine -> dUDP + H+ + UMP  (cytosol)
   Genes: UCK1 or UCK2 or UCKL1
   Evidence: PMID 11306702, 11494055, 64250, 9923963
   KEGG R02332; MetaNetX MNXR97823 Closed in the default model.

32. MAR04034, EC 6.3.5.5
   2 ATP + glutamine + H2O + HCO3- -> 2 ADP + carbamoyl-phosphate + glutamate + 2 H+ + Pi  (cytosol)
   Genes: CAD
   Evidence: PMID 2472341, 29209, 8089153
   KEGG R00575; MetaNetX MNXR96485

33. MAR04050, EC 2.1.3.2
   H+ + N-carbamoyl-L-aspartate + Pi <-> aspartate + carbamoyl-phosphate  (cytosol)
   Genes: CAD
   Evidence: PMID 13319326, 29209
   KEGG R01397; MetaNetX MNXR96080

34. MAR04036, EC 4.1.1.23
   H+ + orotidine-5-phosphate -> CO2 + UMP  (cytosol)
   Genes: UMPS
   Evidence: PMID 856170, 8631878, 9042911
   KEGG R00965; MetaNetX MNXR102190

35. MAR04059, EC 3.6.1.5, 3.6.1.6
   H2O + UDP -> H+ + Pi + UMP  (endoplasmic reticulum)
   Genes: ENTPD2 or ENTPD1 or ENTPD3 or CANT1 or ENTPD5 or ENTPD8 or ENTPD4 or ENTPD6
   Evidence: PMID 10858452
   Rhea 64877, 64876; KEGG R00155; MetaNetX MNXR101931

36. MAR04060, EC 3.6.1.5, 3.6.1.6
   H2O + UDP -> H+ + Pi + UMP  (extracellular)
   Genes: ENTPD2 or ENTPD1 or ENTPD3 or CANT1 or ENTPD5 or ENTPD8 or ENTPD4 or ENTPD6
   Evidence: PMID 10858452
   Rhea 64877, 64876; KEGG R00155; MetaNetX MNXR101931 Closed in the default model.

37. MAR04127, EC 3.6.1.8, 3.6.1.9, 3.6.1.45
   H2O + UDP-glucose -> glucose-1-phosphate + 2 H+ + UMP  (cytosol)
   Genes: ENPP3 or NUDT14 or ENPP1
   Evidence: PMID 11579996, 11946484, 12429023, 12846830, 1315502, 2822037, 2848456, 3001038, 4403504, 7532398, 7860751, 8001561
   KEGG R00287; MetaNetX MNXR105070 Closed in the default model.

38. MAR04177, EC 3.1.3.5
   CMP + H2O -> cytidine + Pi  (cytosol)
   Genes: ACP3 or NT5C2 or NT5C1A or NT5C3A or NT5C or NT5E or NT5C3B or RBAK or NT5C1B or NT5M or NT5C1B-RDH14
   Evidence: PMID 7479738
   Rhea 29368, 29367; KEGG R00511; MetaNetX MNXR102034 Closed in the default model.

39. MAR04182, EC 2.7.1.-
   cytidine + GTP -> CMP + GDP + H+  (cytosol)
   Genes: FAM20B or FN3KRP or NOL9 or FN3K or FGGY
   Rhea 28163, 28162; KEGG R00517 Closed in the default model.

40. MAR04580, EC 3.5.4.5
   cytidine + H2O -> NH3 + uridine  (cytosol)
   Genes: AICDA or CDA or APOBEC4
   Evidence: PMID 17066440, 17560270, 17640070, 17672864, 18306229
   KEGG R01878; MetaNetX MNXR97039

41. MAR04676, EC 2.7.1.48
   cytidine + dUTP -> CMP + dUDP + H+  (cytosol)
   Genes: UCK1 or UCK2 or UCKL1
   Evidence: PMID 11306702, 9923963
   KEGG R02372; MetaNetX MNXR97821

42. MAR04179, EC 3.1.3.5
   CMP + H2O -> cytidine + Pi  (extracellular)
   Genes: ACP3 or NT5C2 or NT5C1A or NT5C3A or NT5C or NT5E or NT5C3B or RBAK or NT5C1B or NT5M or NT5C1B-RDH14
   Evidence: PMID 7479738
   Rhea 29368, 29367; KEGG R00511; MetaNetX MNXR102034 Closed in the default model.

43. MAR04192, EC 3.6.1.5
   CTP + H2O -> CDP + H+ + Pi  (extracellular)
   Genes: ENTPD1 or ENTPD3 or ENTPD8
   Evidence: PMID 15652174, 16752921, 17095758
   Rhea 29388, 29387; KEGG R00569; MetaNetX MNXR102045

44. MAR04183, EC 3.6.1.5
   CDP + H2O -> CMP + H+ + Pi  (extracellular)
   Genes: ENTPD1 or ENTPD3 or ENTPD8
   Evidence: PMID 15652174, 16752921, 17095758
   Rhea 64881, 64880; KEGG R00514; MetaNetX MNXR96559 Closed in the default model.

45. MAR04210, EC 2.7.1.40
   H+ + PEP + UDP -> pyruvate + UTP  (cytosol)
   Genes: PKM or PKLR
   Evidence: PMID 1009117, 7154942
   Rhea 56950, 56948; KEGG R00659; MetaNetX MNXR103372 Closed in the default model.

46. MAR06627, EC 2.7.1.40
   dTDP + H+ + PEP <-> dTTP + pyruvate  (cytosol)
   Genes: PKM or PKLR
   Evidence: PMID 8967971, 10585400

47. MAR06614, EC 2.7.4.6
   dADP + dTTP -> dATP + dTDP  (cytosol)
   Genes: NME1-NME2 or NME3 or NME4 or NME5 or NME7 or NME6 or NME1 or NME2
   Evidence: PMID 3026468
   MetaNetX MNXR103447 Closed in the default model.

48. MAR04635, EC 2.7.4.6
   ADP + dTTP -> ATP + dTDP  (cytosol)
   Genes: NME1-NME2 or NME3 or NME4 or NME5 or NME7 or NME6 or NME1 or NME2
   Evidence: PMID 132087
   Rhea 27685, 27682; KEGG R02093; MetaNetX MNXR101937 Closed in the default model.

49. MAR04006, EC 2.7.4.6
   ADP + UTP -> ATP + UDP  (cytosol)
   Genes: NME1-NME2 or NME3 or NME4 or NME5 or NME7 or NME6 or NME1 or NME2
   Evidence: PMID 132087
   Rhea 25101, 25098; KEGG R00156; MetaNetX MNXR101935 Closed in the default model.

50. MAR04032, EC 6.3.4.2
   ATP + NH3 + UTP -> ADP + CTP + H+ + Pi  (cytosol)
   Genes: CTPS2 or CTPS1
   Evidence: PMID 10064135, 7695960, 8365402, 932036
   KEGG R00571; MetaNetX MNXR96944 Closed in the default model.

51. MAR04028, EC 2.7.4.6
   ADP + CTP -> ATP + CDP  (cytosol)
   Genes: NME1-NME2 or NME3 or NME4 or NME5 or NME7 or NME6 or NME1 or NME2
   Evidence: PMID 132087
   Rhea 25240, 25237; KEGG R00570; MetaNetX MNXR101936 Closed in the default model.

52. MAR04194, EC 6.3.4.2
   ATP + glutamine + H2O + UTP -> ADP + CTP + glutamate + 2 H+ + Pi  (cytosol)
   Genes: CTPS2 or CTPS1
   Evidence: PMID 16820675, 932036
   KEGG R00573; MetaNetX MNXR96945 Closed in the default model.

53. MAR04211, EC 3.6.1.19
   H2O + UTP -> H+ + PPi + UMP  (extracellular)
   Genes: ITPA
   Evidence: PMID 15652174, 16752921, 17095758
   Rhea 29396, 29395; KEGG R00662; MetaNetX MNXR102055

54. MAR04346, EC 3.5.2.2
   5,6-Dihydrouracil + H2O -> 3-ureidopropionate + H+  (cytosol)
   Genes: DPYSL2 or DPYSL3 or DPYS
   Evidence: PMID 2827580
   KEGG R02269; MetaNetX MNXR97432 Closed in the default model.

55. MAR04470, EC 1.3.1.2
   H+ + NADH + thymine -> dihydrothymine + NAD+  (cytosol)
   Genes: DPYD
   Evidence: PMID 1260500, 8615641
   KEGG R01414; MetaNetX MNXR105323

56. MAR04736, EC 3.5.2.2
   dihydrothymine + H2O -> 3-ureidoisobutyrate + H+  (cytosol)
   Genes: DPYS
   Evidence: PMID 17065093
   KEGG R03055; MetaNetX MNXR107917, MNXR97433

57. MAR04819, EC 3.5.1.6
   3-ureidoisobutyrate + H+ + H2O -> CO2 + D-3-amino-isobutanoate + NH3  (cytosol)
   Genes: UPB1
   Evidence: PMID 10542323, 3678231
   KEGG R04666; MetaNetX MNXR109033, MNXR96346 Closed in the default model.

58. Beta-Ureidopropionase (D-3-Amino-Isobutanoate Forming), EC 3.5.1.6
   3-ureidoisobutyrate + 2 H+ + H2O -> CO2 + D-3-amino-isobutanoate + NH4+  (cytosol)
   Genes: UPB1
   Evidence: PMID 11508704, 5773299
   MetaNetX MNXR96346

59. MAR04471, EC 1.3.1.2
   H+ + NADH + thymine -> dihydrothymine + NAD+  (mitochondria)
   Genes: DPYD
   Evidence: PMID 1260500, 8615641
   KEGG R01414; MetaNetX MNXR105323

60. MAR04472, EC 1.3.1.2
   H+ + NADPH + thymine -> dihydrothymine + NADP+  (cytosol)
   Genes: DPYD
   Evidence: PMID 15450176
   KEGG R01415; MetaNetX MNXR106979, MNXR97815

61. MAR04577, EC 2.4.2.10
   orotidine-5-phosphate + PPi <-> orotate + PRPP  (cytosol)
   Genes: UMPS
   Evidence: PMID 6338005
   KEGG R01870; MetaNetX MNXR102231

62. MAR04608, EC 3.5.2.3
   (S)-dihydroorotate + H2O <-> H+ + N-carbamoyl-L-aspartate  (cytosol)
   Genes: CAD
   Evidence: PMID 2903106, 4831620
   Rhea 24299, 24296; KEGG R01993; MetaNetX MNXR97428

63. MAR04575, EC 1.3.5.2, 1.3.1.14
   (S)-dihydroorotate [cytosol] + ubiquinone [mitochondria] -> orotate [cytosol] + ubiquinol [mitochondria]
   Genes: DHODH
   Evidence: PMID 184741, 199900, 216313, 2540819, 3733756, 6186531, 7196415, 8925840, 9179295
   KEGG R01869; MetaNetX MNXR97423, MNXR97424 Closed in the default model.

64. MAR04672, EC 3.5.4.13
   dCTP + H2O -> dUTP + NH3  (cytosol)
   KEGG R02325 Closed in the default model.

65. MAR04673, EC 2.7.4.6
   ADP + dUTP -> ATP + dUDP  (cytosol)
   Genes: NME1-NME2 or NME3 or NME4 or NME5 or NME7 or NME6 or NME1 or NME2
   Evidence: PMID 132087
   Rhea 28585, 28582; KEGG R02331; MetaNetX MNXR101938 Closed in the default model.

66. DUTP Diphosphatase
   dUTP + H2O -> dUMP + H+ + PPi  (cytosol)
   Rhea 10249, 10248; MetaNetX MNXR97822 Closed in the default model.

67. MAR06622, EC 1.17.4.1
   thioredoxin + UTP -> dUTP + H2O + oxidized thioredoxin  (nucleus)
   Genes: (RRM2B and TXN2 and RRM1 and RRM2) or (RRM2B and TXN and RRM1 and RRM2)
   Evidence: PMID 6997299, 8483833
   KEGG R02023

68. MAR06624, EC 2.7.1.21
   deoxyuridine + dGTP -> dGDP + dUMP + H+  (mitochondria)
   Genes: TK2
   Evidence: PMID 11812127
   MetaNetX MNXR103518 Closed in the default model.

69. MAR08072
   2-deoxy-D-ribose-1-phosphate + H2O -> deoxyribose + Pi  (cytosol)
   MetaNetX MNXR94795 Closed in the default model.

70. MAR08637
   cytosine + H2O -> NH3 + uracil  (cytosol)
   KEGG R00974; MetaNetX MNXR96928

71. 2-Deoxyguanosine 5-Triphosphate Pyrophosphohydrolase, EC 3.6.1.19
   H2O + dGTP <-> H+ + PPi + dGMP  (extracellular)
   Genes: ITPA
   Evidence: PMID 15652174, 16752921, 17095758
   Rhea 28365, 28362; MetaNetX MNXR102049

72. DTTP Nucleotidohydrolase, EC 3.6.1.39
   H2O + dTTP -> H+ + Pi + dTDP  (extracellular)
   Genes: ENTPD1 or ENTPD3 or ENTPD8
   Evidence: PMID 1320895, 6097526, 6297538
   Rhea 19016, 19013; MetaNetX MNXR102048 Closed in the default model.

73. DTDP Diphosphohydrolase, EC 3.6.1.5
   H2O + dTDP -> H+ + Pi + dTMP  (extracellular)
   Genes: ENTPD1 or ENTPD3 or ENTPD8
   Evidence: PMID 15652174, 16752921, 17095758
   Rhea 64963, 64960; MetaNetX MNXR97807 Closed in the default model.

Genes: NME1-NME2, NME3, NME4, NME5, NME7, NME6, NME1, NME2, AGXT2, TXNRD2, TXNRD3, TXNRD1, UCK1, UCK2, NT5C2, NT5C1A, NT5C3A, NT5C, NT5E, NT5C3B, NT5C1B, NT5M, NT5C1B-RDH14, CMPK1, CTPS2, CTPS1, CAD, UMPS, ACP3, RBAK, ENTPD2, ENTPD1, ENTPD3, CANT1, ENTPD5, ENTPD8, ENTPD4, ENTPD6, ENPP3, NUDT14, ENPP1, FAM20B, FN3KRP, NOL9, FN3K, FGGY, PKM, PKLR, ITPA, UPRT, DPYD, DPYSL2, DPYSL3, DPYS, TYMP, PNP, DCK, AICDA, CDA, UPP2, UPP1, APOBEC4, DHODH, DTYMK, DUT, TYMS, UCKL1, UPB1, RRM2B, TXN2, RRM1, RRM2, TXN, TK1, TK2